seed.pwy71 in an organism or community that the file does not name
Subsystem of Bacillota_E_sp_3 (MetabioinfomicsLab/Sanguineti_2025_code), a genome-scale metabolic model of an organism or community that the file does not name. It holds 28 reactions and 4 genes.

- H2O + NADP + 2,5-Dioxopentanoate <=> 2 H+ + NADPH + 2-Oxoglutarate in the cytosol. 2,5-dioxopentanoate:NADP+ 5-oxidoreductase (EC 1.2.1.3, 1.1.1.70), encoded by mca_mca_bin_173119_contig_106599_1041_2027.
- H2O + NAD + Acetaldehyde => 2 H+ + NADH + Acetate in the cytosol. Acetaldehyde:NAD+ oxidoreductase (EC 1.2.1.3, 1.1.1.70), encoded by mca_mca_bin_173119_contig_106599_1041_2027.
- 2 H+ + NADH + beta-Alanine <=> H2O + NAD + 3-Aminopropanal in the cytosol. 3-aminopropanal:NAD+ oxidoreductase (EC 1.2.1.3, 1.1.1.70), encoded by mca_mca_bin_173119_contig_106599_1041_2027.
- Phosphate + NAD + Glyceraldehyde3-phosphate <=> H+ + NADH + 1,3-Bisphospho-D-glycerate in the cytosol. D-Glyceraldehyde-3-phosphate:NAD+ oxidoreductase(phosphorylating) (EC 1.2.1.12), encoded by mca_mca_bin_173119_contig_106599_1041_2027.
- ATP + 3-Phosphoglycerate <=> ADP + 1,3-Bisphospho-D-glycerate in the cytosol. ATP:3-phospho-D-glycerate 1-phosphotransferase (EC 2.7.2.3), encoded by mca_mca_bin_173119_contig_106599_2200_3345.
- H2O + NAD + D-Glyceraldehyde => 2 H+ + NADH + Glycerate in the cytosol. D-Glyceraldehyde:NAD+ oxidoreductase (EC 1.2.1.3, 1.1.1.70), encoded by mca_mca_bin_173119_contig_106599_1041_2027.
- H2O + NADP + 4-Aminobutanal => 2 H+ + NADPH + GABA in the cytosol. 4-Aminobutyraldehyde:NAD+ oxidoreductase (EC 1.2.1.3, 1.1.1.70), encoded by mca_mca_bin_173119_contig_106599_1041_2027.
- H2O + NAD + 4-Aminobutanal => 2 H+ + NADH + GABA in the cytosol. 4-aminobutanal:NAD+ 1-oxidoreductase (EC 1.2.1.3, 1.1.1.70), encoded by mca_mca_bin_173119_contig_106599_1041_2027.
- H2O + NAD + Indoleacetaldehyde <=> 2 H+ + NADH + Indoleacetate in the cytosol. Indole-3-acetaldehyde:NAD+ oxidoreductase (EC 1.2.1.3, 1.1.1.70), encoded by mca_mca_bin_173119_contig_106599_1041_2027.
- H2O + NAD + 2-Propyn-1-al <=> 2 H+ + NADH + Propynoate in the cytosol. 2-Propyn-1-al:NAD+ oxidoreductase (EC 1.2.1.3, 1.1.1.70), encoded by mca_mca_bin_173119_contig_106599_1041_2027.
- 2 H2O + NAD + Glucurone => 3 H+ + NADH + D-Glucarate in the cytosol. D-Glucuronolactone:NAD+ oxidoreductase (EC 1.2.1.3, 1.1.1.70), encoded by mca_mca_bin_173119_contig_106599_1041_2027.
- H2O + NAD + 4-Trimethylammoniobutanal <=> 2 H+ + NADH + gamma-butyrobetaine in the cytosol. 4-Trimethylammoniobutanal:NAD+ 1-oxidoreductase (EC 1.2.1.3, 1.1.1.70), encoded by mca_mca_bin_173119_contig_106599_1041_2027.
- H2O + NAD + Protocatechuatealdehyde <=> 2 H+ + NADH + Homoprotocatechuate in the cytosol. 3,4-Dihydroxyphenylacetaldehyde:NAD+ oxidoreductase (EC 1.2.1.3, 1.1.1.70), encoded by mca_mca_bin_173119_contig_106599_1041_2027.
- H2O + NAD + 3-Oxo-2-methylpropanoate <=> 2 H+ + NADH + Methylmalonate in the cytosol. (S)-Methylmalonate semialdehyde:NAD+ oxidoreductase (EC 1.2.1.3, 1.1.1.70), encoded by mca_mca_bin_173119_contig_106599_1041_2027.
- H2O + NAD + Imidazole acetaldehyde <=> 2 H+ + NADH + 4-Imidazoleacetate in the cytosol. Imidazole acetaldehyde:NAD+ oxidoreductase (EC 1.2.1.3, 1.1.1.70), encoded by mca_mca_bin_173119_contig_106599_1041_2027.
- H2O + NAD + 3alpha,7alpha-Dihydroxy-5beta-cholestan-26-al <=> 2 H+ + NADH + 3alpha,7alpha-Dihydroxy-5beta-cholestanate in the cytosol. 3alpha,7alpha-Dihydroxy-5beta-cholestan-26-al:NAD+ oxidoreductase (EC 1.2.1.3, 1.1.1.70), encoded by mca_mca_bin_173119_contig_106599_1041_2027.
- H2O + NAD + 3,4-Dihydroxymandelaldehyde <=> 2 H+ + NADH + Dihydroxymandelic acid in the cytosol. 3,4-Dihydroxymandelaldehyde:NAD+ oxidoreductase (EC 1.2.1.3, 1.1.1.70), encoded by mca_mca_bin_173119_contig_106599_1041_2027.
- H2O + NAD + 3-Methoxy-4-hydroxyphenylglycolaldehyde <=> 2 H+ + NADH + Vanillylmandelic acid in the cytosol. 3-Methoxy-4-hydroxyphenylglycolaldehyde:NAD+ oxidoreductase (EC 1.2.1.3, 1.1.1.70), encoded by mca_mca_bin_173119_contig_106599_1041_2027.
- H2O + NAD + 5-Hydroxyindoleacetaldehyde <=> 2 H+ + NADH + 5-Hydroxyindoleacetate in the cytosol. 5-Hydroxyindoleacetaldehyde:NAD+ oxidoreductase (EC 1.2.1.3, 1.1.1.70), encoded by mca_mca_bin_173119_contig_106599_1041_2027.
- H2O + NAD + N4-Acetylaminobutanal <=> 2 H+ + NADH + 4-Acetamidobutanoate in the cytosol. N4-Acetylaminobutanal:NAD+ oxidoreductase (EC 1.2.1.3, 1.1.1.70), encoded by mca_mca_bin_173119_contig_106599_1041_2027.
- H2O + NAD + 2-Chloroethanal <=> 2 H+ + NADH + Chloroacetic acid in the cytosol. Chloroacetaldehyde:NAD+ oxidoreductase (EC 1.2.1.3, 1.1.1.70), encoded by mca_mca_bin_173119_contig_106599_1041_2027.
- H2O + NAD + Perillaldehyde <=> 2 H+ + NADH + Perillic acid in the cytosol. Aldehyde:NAD+ oxidoreductase (EC 1.2.1.3, 1.1.1.70), encoded by mca_mca_bin_173119_contig_106599_1041_2027.
- H2O + NAD + octanal <=> 2 H+ + NADH + octanoate in the cytosol. 1-octanal dehydrogenase (NAD+) (EC 1.2.1.3, 1.1.1.70), encoded by mca_mca_bin_173119_contig_106599_1041_2027.
- H2O + NAD + 1-Octanal <=> 2 H+ + NADH + octanoate in the cytosol. fatty aldehyde dehydrogenase (EC 1.2.1.3, 1.1.1.70), encoded by mca_mca_bin_173119_contig_106599_1041_2027.
- (2R)-2-hydroxy-4-oxopentanedioate <=> Pyruvate + Glyoxalate in the cytosol. D-4-Hydroxy-2-oxoglutarate glyoxylate-lyase (EC 4.1.1.3, 7.2.4.2, 4.1.1.112), encoded by mca_mca_bin_173119_contig_171993_5045_6154 or mca_mca_bin_173119_contig_95829_1366_197.
- H2O + NADP + Acetaldehyde => 2 H+ + NADPH + Acetate in the cytosol. aldehyde dehydrogenase, putative / antiquitin, putative (EC 1.2.1.3, 1.1.1.70), encoded by mca_mca_bin_173119_contig_106599_1041_2027.
- H2O + NAD + 3-Butyn-1-al <=> 2 H+ + NADH + 3-Butynoate in the cytosol. 3-Butyn-1-al:NAD+ oxidoreductase (EC 1.2.1.3, 1.1.1.70), encoded by mca_mca_bin_173119_contig_106599_1041_2027.
- H2O + NAD + 2-Oxopropanal => 2 H+ + NADH + Pyruvate in the cytosol. ALDEHYDE DEHYDROGENASE (EC 1.2.1.3, 1.1.1.70), encoded by mca_mca_bin_173119_contig_106599_1041_2027.